One subsystem of AGORA 1.03 Odoribacter laneus YIT 12061, a genome-scale metabolic model of Odoribacter laneus YIT 12061: 23 reactions and 25 genes.

1. 1-Pyrroline-4-hydroxy-2-carboxylate aminohydrolase (decyclizing)
   1-Pyrroline-4-hydroxy-2-carboxylate + H2O + H+ <-> 2,5-Dioxopentanoate + Ammonium  (cytosol)
   Genes: g.27487.CDS.1453

2. acetylornithine transaminase, EC 2.6.1.11
   N(2)-acetyl-L-ornithine + 2-Oxoglutarate <-> 2-acetamido-5-oxopentanoate + L-glutamate(1-)  (cytosol)
   Genes: 742817.3.peg.2436

3. ornithine transacetylase, EC 2.3.1.35
   N(2)-acetyl-L-ornithine + L-glutamate(1-) <-> N-acetyl-L-glutamate(2-) + Ornithine  (cytosol)
   Genes: 742817.3.peg.2433

4. acetylglutamate kinase, EC 2.7.2.8
   N-acetyl-L-glutamate(2-) + ATP -> N-acetyl-L-gamma-glutamyl phosphate(3-) + ADP  (cytosol)
   Genes: 742817.3.peg.2435

5. putative succinylornthine synthesis (hypothetical reaction)
   Ornithine + Succinate -> H2O + N2-Succinyl-L-ornithine  (cytosol)

6. N-succinyl-L-ornithine transcarbamylase
   Carbamoyl phosphate + N2-Succinyl-L-ornithine -> phosphate + N-succinyl-L-citrulline  (cytosol)

7. N-succinyl-L-citrulline desuccinylase (spontaneous)
   H2O + N-succinyl-L-citrulline -> L-citrulline + H+ + Succinate  (cytosol)

8. ornithine cyclodeaminase, EC 4.3.1.12
   Ornithine -> Ammonium + L-proline  (cytosol)
   Genes: 742817.3.peg.3258

9. ornithine transaminase, EC 2.6.1.13
   2-Oxoglutarate + Ornithine -> L-Glutamate 5-semialdehyde + L-glutamate(1-)  (cytosol)
   Genes: g.27487.CDS.3127

10. Arginine deiminase
   L-argininium(1+) + H2O -> L-citrulline + Ammonium  (cytosol)
   Genes: g.27487.CDS.1726 or g.27487.CDS.1726

11. arginine decarboxylase, EC 4.1.1.19
   L-argininium(1+) + H+ -> agmatinium(2+) + CO2  (cytosol)
   Genes: g.27487.CDS.2209

12. agmatinase, EC 3.5.3.11
   agmatinium(2+) + H2O -> Putrescine + Urea  (cytosol)
   Genes: g.27487.CDS.2900

13. urease, EC 3.5.1.5
   H2O + 2 H+ + Urea -> CO2 + 2 Ammonium  (cytosol)
   Genes: (g.27487.CDS.355 and g.27487.CDS.632 and g.27487.CDS.887) or (g.27487.CDS.334 and g.27487.CDS.280 and g.27487.CDS.467 and g.27487.CDS.647)

14. Carbamate kinase
   ATP + CO2 + Ammonium -> ADP + Carbamoyl phosphate + 2 H+  (cytosol)
   Genes: g.27487.CDS.1252

15. N-acetylornithine carbamoyltransferase
   N(2)-acetyl-L-ornithine + Carbamoyl phosphate -> N-Acetyl-L-citrulline + phosphate  (cytosol)
   Genes: 742817.3.peg.1950

16. L-Erythro-4-Hydroxyglutamate:2-Oxoglutarate Aminotransferase, EC 2.6.1.23
   2-Oxoglutarate + erythro-4-hydroxy-L-glutamate(1-) -> 4-hydroxy-2-oxoglutarate(2-) + L-glutamate(1-)  (cytosol)
   Genes: g.27487.CDS.2952 or g.27487.CDS.2423 or g.27487.CDS.2270

17. 2-dehydro-3-deoxy-phosphogluconate aldolase, EC 4.1.3.16, 4.1.3.42
   4-hydroxy-2-oxoglutarate(2-) <-> glyoxylate + pyruvate  (cytosol)
   Genes: (g.27487.CDS.1366 and g.27487.CDS.1366) or g.27487.CDS.1366

18. gamma-glutamyl-gamma aminobutyric acid dehydrogenase, EC 1.2.1.-
   gamma-glutamyl-gamma-butyraldehyde + H2O + NADP+ <-> gamma-glutamyl-gamma aminobutyric acid + 2 H+ + NADPH  (cytosol)
   Genes: g.27487.CDS.2189

19. Gamma-glutamyl-gamma aminobutyric acid dehydrogenase, NAD
   gamma-glutamyl-gamma-butyraldehyde + H2O + NAD+ <-> gamma-glutamyl-gamma aminobutyric acid + 2 H+ + NADH  (cytosol)
   Genes: g.27487.CDS.2189

20. Hydroxyproline dehydratase
   trans-4-hydroxy-L-proline -> 1-Pyrroline-5-carboxylate + H2O + H+  (cytosol)

21. methylthioadenosine nucleosidase, EC 3.2.2.16, 3.2.2.9
   5-Methylthioadenosine + H2O -> 5-Methylthio-D-ribose + Adenine  (cytosol)
   Genes: g.27487.CDS.1113 and g.27487.CDS.1113

22. 5-Methylthioribose-1-Phosphate Isomerase, EC 5.3.1.23
   5-Methylthio-5-deoxy-D-ribose 1-phosphate <-> 5-Methylthio-5-deoxy-D-ribulose 1-phosphate  (cytosol)
   Genes: g.27487.CDS.2044

23. Succinylarginine dihydrolase, EC 3.5.3.23
   2 H2O + 2 H+ + N2-Succinyl-L-arginine -> CO2 + 2 Ammonium + N2-Succinyl-L-ornithine  (cytosol)
   Genes: g.27487.CDS.1726

Genes: g.27487.CDS.1453, 742817.3.peg.2435, 742817.3.peg.1950, 742817.3.peg.2436, g.27487.CDS.2900, g.27487.CDS.1726, g.27487.CDS.2209, g.27487.CDS.1252, g.27487.CDS.1366, g.27487.CDS.2952, g.27487.CDS.2423, g.27487.CDS.2270, g.27487.CDS.2189, g.27487.CDS.1113, g.27487.CDS.2044, 742817.3.peg.3258, g.27487.CDS.3127, 742817.3.peg.2433, g.27487.CDS.355, g.27487.CDS.632, g.27487.CDS.887, g.27487.CDS.334, g.27487.CDS.280, g.27487.CDS.467, g.27487.CDS.647

Subsystem: Arginine and proline metabolism